BPE_RA10 (Devlin-Moyer/macaw): ethanol degradation IV
Organism: an organism or community that the file does not name
3 reactions and 3 genes.

reaction | equation | compartment | EC | gene rule | PMID
ethanol peroxidase | ethanol + hydrogen peroxide -> acetaldehyde + 2 H2O | system | 1.11.1.6 | BP3852 | -
acetaldehyde dehydrogenase (NAD+) | acetaldehyde + NAD+ + H2O -> acetate + NADH + 2 H+ | system | 1.2.1.3 | BP2157 | -
acetyl CoA synthetase;acetate:CoA ligase (AMP-forming);acetyl-CoA synthetase (AMP-forming);acetyl-coA synthetase | acetate + ATP + CoA -> acetyl-CoA + AMP + diphosphate | system | 6.2.1.1 | BP2409 | -